De Novo Triacylglycerol Biosynthesis TG(i-20:0/16:0/15:0) (SMP0163841)

Organism: Bos taurus
Category: Metabolite Pathway / Metabolic
Propagated by homology from SMP0039986

Description:
A triglyceride (TG, triacylglycerol, TAG, or triacylglyceride) is an ester derived from glycerol and three fatty acids. Triglycerides are the main constituents of body fat in humans and other animals, as well as vegetable fat. They are also present in the blood to enable the bidirectional transference of adipose fat and blood glucose from the liver, and are a major component of human skin oils. (Wikipedia) De novo biosynthesis of triglycerides is also known as the phosphatidic acid pathway, and it is mainly associated with the liver and adipose tissue. All membrane-localized enzymes are coloured dark green in the image. First, dihydroxyacetone phosphate (or glycerone phosphate) from glycolysis is used by the cytosolic enzyme glycerol-3-phosphate dehydrogenase [NAD(+)] to synthesize sn-glycerol 3-phosphate. Second, the mitochondrial outer membrane enzyme glycerol-3-phosphate acyltransferase esterifies an acyl-group to the sn-1 position of sn-glycerol 3-phosphate to form 1-acyl-sn-glycerol 3-phosphate (lysophosphatidic acid or LPA). The next three steps are localized to the endoplasmic reticulum membrane. The enzyme 1-acyl-sn-glycerol-3-phosphate acyltransferase converts LPA into phosphatidic acid (1,2-diacyl-sn-glycerol 3-phosphate) by esterifying an acyl-group to the sn-2 position of the glycerol backbone. Next, magnesium-dependent phosphatidate phosphatase catalyzes the conversion of phosphatidic acid into diacylglycerol. Last, the enzyme diacylglycerol O-acyltransferase synthesizes triacylglycerol from diacylglycerol and a fatty acyl-CoA.

Reactions among these elements:
1. PA(i-20:0/16:0) + Water => DG(i-20:0/16:0/0:0) + Phosphate; enzyme: Phosphatidate phosphatase
2. DG(i-20:0/16:0/0:0) + Pentadecanoyl-CoA => TG(i-20:0/16:0/15:0) + Coenzyme A; enzyme: Diacylglycerol O-acyltransferase
3. Dihydroxyacetone phosphate + NADH => Glycerol 3-phosphate + NAD; enzyme: Glycerol-3-phosphate dehydrogenase [NAD(+)], cytoplasmic (GPD1)
4. Isoeicosanoyl-CoA + Glycerol 3-phosphate => Coenzyme A + LysoPA(i-20:0/0:0); enzyme: Glycerol-3-phosphate acyltransferase (GNPAT)

Proteins:
Glycerol-3-phosphate dehydrogenase [NAD(+)], cytoplasmic (GPD1, Q5EA88)

Metabolites:
Coenzyme A; DG(i-20:0/16:0/0:0); Dihydroxyacetone phosphate; Glycerol 3-phosphate; Hydrogen Ion; Isoeicosanoyl-CoA; LysoPA(i-20:0/0:0); NAD; NADH; PA(i-20:0/16:0); Pentadecanoyl-CoA; Phosphate; TG(i-20:0/16:0/15:0); Water

References:
PMID 16305752, PMID 16276094, PMID 11860120, PMID 19393038, PMID 11827942, PMID 12077321